Cardiolipin Biosynthesis CL(14:1(9Z)/18:0/18:2(9Z,12Z)/20:0) (SMP0097410, PW098433)

Organism: Drosophila melanogaster
Category: Metabolic

Summary
Cardiolipin (CL) is an important component of the inner mitochondrial membrane where it constitutes about 20% of the total lipid composition. It is essential for the optimal function of numerous enzymes that are involved in mitochondrial energy metabolism (Wikipedia). Cardiolipin biosynthesis occurs mainly in the mitochondria, but there also exists an alternative synthesis route for CDP-diacylglycerol that takes place in the endoplasmic reticulum. This second route may supplement this pathway. All membrane-localized enzymes are coloured dark green in the image. First, dihydroxyacetone phosphate (or glycerone phosphate) from glycolysis is used by the cytosolic enzyme glycerol-3-phosphate dehydrogenase [NAD(+)] to synthesize sn-glycerol 3-phosphate. Second, the mitochondrial outer membrane enzyme glycerol-3-phosphate acyltransferase esterifies an acyl-group to the sn-1 position of sn-glycerol 3-phosphate to form 1-acyl-sn-glycerol 3-phosphate (lysophosphatidic acid or LPA). Third, the enzyme 1-acyl-sn-glycerol-3-phosphate acyltransferase converts LPA into phosphatidic acid (PA or 1,2-diacyl-sn-glycerol 3-phosphate) by esterifying an acyl-group to the sn-2 position of the glycerol backbone. PA is then transferred to the inner mitochondrial membrane to continue cardiolipin synthesis. Fourth, magnesium-dependent phosphatidate cytidylyltransferase catalyzes the conversion of PA into CDP-diacylglycerol. Fifth, CDP-diacylglycerol--glycerol-3-phosphate 3-phosphatidyltransferase synthesizes phosphatidylglycerophosphate (PGP). Sixth, phosphatidylglycerophosphatase and protein-tyrosine phosphatase dephosphorylates PGP to form phosphatidylglycerol (PG). Last, cardiolipin synthase catalyzes the synthesis of cardiolipin by transferring a phosphatidyl group from a second CDP-diacylglycerol to PG. It requires a divalent metal cation cofactor.

Proteins
Phosphatidate cytidylyltransferase (CdsA-RA, B6IDT4); BcDNA.GH07066 (mino, Q9Y137); 1-acyl-sn-glycerol-3-phosphate acyltransferase (Agpat1, Q9VYJ4); Glycerol-3-phosphate dehydrogenase [NAD(+)], cytoplasmic (Gpdh, Q9VML0); CDP-diacylglycerol--glycerol-3-phosphate 3-phosphatidyltransferase (PL D, Q9VE36); Phosphatidylglycerophosphatase and protein-tyrosine phosphatase 1 (PTPMT1, Q9VCI6); Probable cardiolipin synthase (CMP-forming) (CLS, Q9VBN4)

Metabolites
CDP-DG(14:1(9Z)/18:0); CDP-DG(18:2(9Z,12Z)/20:0); CL(14:1(9Z)/18:0/18:2(9Z,12Z)/20:0); Coenzyme A; Cytidine monophosphate; Cytidine triphosphate; Dihydroxyacetone phosphate; Glycerol 3-phosphate; Hydrogen Ion; LPA(14:1(9Z)/0:0); Myristoleoyl-CoA; NAD; NADH; PA(14:1(9Z)/18:0); PG(14:1(9Z)/18:0); PGP(14:1(9Z)/18:0); Phosphate; Pyrophosphate; Stearoyl-CoA; Water

Reactions and transport
1. NADH + Dihydroxyacetone phosphate + Hydrogen Ion => NAD + Glycerol 3-phosphate; catalyst: Glycerol-3-phosphate dehydrogenase [NAD(+)], cytoplasmic (Gpdh)
2. Myristoleoyl-CoA + Glycerol 3-phosphate => Coenzyme A + LPA(14:1(9Z)/0:0); catalyst: BcDNA.GH07066 (mino)
3. Stearoyl-CoA + LPA(14:1(9Z)/0:0) => Coenzyme A + PA(14:1(9Z)/18:0); catalyst: 1-acyl-sn-glycerol-3-phosphate acyltransferase (Agpat1)
4. Transport: PA(14:1(9Z)/18:0) [Mitochondrial Outer Membrane] => PA(14:1(9Z)/18:0) [Mitochondrial Inner Membrane]
5. Cytidine triphosphate + PA(14:1(9Z)/18:0) => CDP-DG(14:1(9Z)/18:0) + Pyrophosphate; catalyst: Phosphatidate cytidylyltransferase (CdsA-RA); EC 2.7.7.41
6. CDP-DG(14:1(9Z)/18:0) + Glycerol 3-phosphate => Cytidine monophosphate + PGP(14:1(9Z)/18:0); catalyst: CDP-diacylglycerol--glycerol-3-phosphate 3-phosphatidyltransferase (PL D); EC 2.7.8.5
7. PGP(14:1(9Z)/18:0) + Water => PG(14:1(9Z)/18:0) + Phosphate; catalyst: Phosphatidylglycerophosphatase and protein-tyrosine phosphatase 1 (PTPMT1)
8. PG(14:1(9Z)/18:0) + CDP-DG(18:2(9Z,12Z)/20:0) => Cytidine monophosphate + CL(14:1(9Z)/18:0/18:2(9Z,12Z)/20:0); catalyst: Probable cardiolipin synthase (CMP-forming) (CLS)

Linked pathways
Glycolysis via Dihydroxyacetone phosphate